One subsystem of AGORA2 Streptococcus pneumoniae GA17328, a genome-scale metabolic model of Streptococcus pneumoniae GA17328, version 2.01: 142 reactions and 119 genes.

reaction | equation | compartment | EC | gene rule | PMID
4-aminobenzoic acid transport via proton symport | 4-Aminobenzoate [extracellular space] + proton [extracellular space] -> 4-Aminobenzoate [cytosol] + proton [cytosol] | several | - | - | -
Acetaldehyde Reversible Transport | Acetaldehyde [extracellular space] <-> Acetaldehyde [cytosol] | several | - | - | -
N-acetylglucosamine transport via proton symport irreversible | N-acetyl-D-glucosamine [extracellular space] + proton [extracellular space] -> N-acetyl-D-glucosamine [cytosol] + proton [cytosol] | several | - | - | -
N-Acetyl-D-glucosamine transport via PEP:Pyr PTS | N-acetyl-D-glucosamine [extracellular space] + Phosphoenolpyruvate [cytosol] -> N-acetyl-D-glucosamine 6-phosphate(2-) [cytosol] + Pyruvate [cytosol] | several | 2.7.1.69 | SPAR49_RS11845 and SPAR49_RS11845 and SPAR49_RS09520 and unknown gene | -
N-acetylneuraminic acid uptake via ABC transporter | N-acetylneuraminate [extracellular space] + ATP [cytosol] + Water [cytosol] -> N-acetylneuraminate [cytosol] + ADP [cytosol] + proton [cytosol] + hydrogenphosphate [cytosol] | several | - | - | -
acetate transporter | Acetate [extracellular space] <-> Acetate [cytosol] | several | - | - | -
adenine transport in via proton symport | Adenine [extracellular space] + proton [extracellular space] -> Adenine [cytosol] + proton [cytosol] | several | - | - | -
L-alanyl-L-aspartate transport via ABC system | L-alanyl-L-aspartate [extracellular space] + ATP [cytosol] + Water [cytosol] -> ADP [cytosol] + L-alanyl-L-aspartate [cytosol] + proton [cytosol] + hydrogenphosphate [cytosol] | several | - | SPAR49_RS12775 or SPAR49_RS12785 or SPAR49_RS12780 or (SPAR49_RS12795 or SPAR49_RS11035 or SPAR49_RS08020 or SPAR49_RS05795) | -
L-alanyl-L-glutamine transport via ABC system | L-alanyl-L-glutamine [extracellular space] + ATP [cytosol] + Water [cytosol] -> ADP [cytosol] + L-alanyl-L-glutamine [cytosol] + proton [cytosol] + hydrogenphosphate [cytosol] | several | - | SPAR49_RS12775 or SPAR49_RS12785 or SPAR49_RS12780 or (SPAR49_RS11035 or SPAR49_RS08020 or SPAR49_RS12795 or SPAR49_RS05795) | -
L-alanyl-L-glutamate transport via ABC system | L-alanyl-L-glutamate [extracellular space] + ATP [cytosol] + Water [cytosol] -> ADP [cytosol] + L-alanyl-L-glutamate [cytosol] + proton [cytosol] + hydrogenphosphate [cytosol] | several | - | SPAR49_RS12775 or SPAR49_RS12785 or SPAR49_RS12780 or (SPAR49_RS08020 or SPAR49_RS11035 or SPAR49_RS12795 or SPAR49_RS05795) | -
L-alanylglycine transport via ABC system | L-alanylglycine [extracellular space] + ATP [cytosol] + Water [cytosol] -> ADP [cytosol] + L-alanylglycine [cytosol] + proton [cytosol] + hydrogenphosphate [cytosol] | several | - | SPAR49_RS12775 or SPAR49_RS12785 or SPAR49_RS12780 or (SPAR49_RS05795 or SPAR49_RS11035 or SPAR49_RS08020 or SPAR49_RS12795) | -
L-alanyl-L-histidine transport via ABC system | L-alanyl-L-histidine [extracellular space] + ATP [cytosol] + Water [cytosol] -> ADP [cytosol] + L-alanyl-L-histidine [cytosol] + proton [cytosol] + hydrogenphosphate [cytosol] | several | - | SPAR49_RS12775 or SPAR49_RS12785 or SPAR49_RS12780 or (SPAR49_RS08020 or SPAR49_RS11035 or SPAR49_RS12795 or SPAR49_RS05795) | -
L-alanyl-L-leucine transport via ABC system | L-alanyl-L-leucine [extracellular space] + ATP [cytosol] + Water [cytosol] -> ADP [cytosol] + L-alanyl-L-leucine [cytosol] + proton [cytosol] + hydrogenphosphate [cytosol] | several | - | SPAR49_RS12775 or SPAR49_RS12785 or SPAR49_RS12780 or (SPAR49_RS11035 or SPAR49_RS08020 or SPAR49_RS12795 or SPAR49_RS05795) | -
L-alanyl-L-threonine transport via ABC system | L-alanyl-L-threonine [extracellular space] + ATP [cytosol] + Water [cytosol] -> ADP [cytosol] + L-alanyl-L-threonine [cytosol] + proton [cytosol] + hydrogenphosphate [cytosol] | several | - | SPAR49_RS12775 or SPAR49_RS12785 or SPAR49_RS12780 or (SPAR49_RS05795 or SPAR49_RS12795 or SPAR49_RS08020 or SPAR49_RS11035) | -
L-Alanine Reversible Transport via Proton Symport | L-alanine [extracellular space] + proton [extracellular space] <-> L-alanine [cytosol] + proton [cytosol] | several | - | - | -
arbutin transport via PEP:Pyr PTS | Arbutin [extracellular space] + Phosphoenolpyruvate [cytosol] -> Arbutin 6-phosphate [cytosol] + Pyruvate [cytosol] | several | - | SPAR49_RS06745 and SPAR49_RS06745 and SPAR49_RS06745 and SPAR49_RS09520 and unknown gene | -
L-arabinose transport via ABC system | L-arabinose [extracellular space] + ATP [cytosol] + Water [cytosol] -> ADP [cytosol] + L-arabinose [cytosol] + proton [cytosol] + hydrogenphosphate [cytosol] | several | 3.6.3.17 | (SPAR49_RS12825 and (SPAR49_RS12310 or SPAR49_RS12815) and (SPAR49_RS12820 or SPAR49_RS04535)) or SPAR49_RS11300 | -
L-arginine transport via ABC system | L-arginine [extracellular space] + ATP [cytosol] + Water [cytosol] -> ADP [cytosol] + L-arginine [cytosol] + proton [cytosol] + hydrogenphosphate [cytosol] | several | 3.6.3.21 | 760790.3.504_30.peg or 760790.3.867_30.peg | -
Y+Lat2 Utilized Transport | L-arginine [extracellular space] + Ornithine [cytosol] <-> L-arginine [cytosol] + Ornithine [extracellular space] | several | - | 760790.3.2210.peg | -
L arginine transport in via proton symport | L-arginine [extracellular space] + proton [extracellular space] -> L-arginine [cytosol] + proton [cytosol] | several | - | - | -
L-asparagine reversible transport via proton symport | L-asparagine [extracellular space] + proton [extracellular space] <-> L-asparagine [cytosol] + proton [cytosol] | several | - | - | -
L-aspartate reversible transport via proton symport | L-aspartate [extracellular space] + proton [extracellular space] <-> L-aspartate [cytosol] + proton [cytosol] | several | - | - | -
Calcium transport via proton antiport, irreversible | calcium(2+) [extracellular space] + proton [cytosol] -> calcium(2+) [cytosol] + proton [extracellular space] | several | - | - | -
cadmium transport out via ABC system | ATP [cytosol] + Cadmium [cytosol] + Water [cytosol] -> ADP [cytosol] + Cadmium [extracellular space] + proton [cytosol] + hydrogenphosphate [cytosol] | several | 3.6.3.3, 3.6.3.46 | SPAR49_RS14060 or SPAR49_RS07395 | -
cadmium transport out via antiport, reversible | Cadmium [cytosol] + proton [extracellular space] + potassium [extracellular space] <-> Cadmium [extracellular space] + proton [cytosol] + potassium [cytosol] | several | - | SPAR49_RS12620 | -
potassium transport via uniport reversible (facilitated diffusion) | potassium [extracellular space] <-> potassium [cytosol] | several | - | - | -
potassium proton antiporter irreversible | proton [extracellular space] + potassium [cytosol] -> proton [cytosol] + potassium [extracellular space] | several | - | (SPAR49_RS04485 or SPAR49_RS06345) or (SPAR49_RS04490 or SPAR49_RS06350) | -
Zinc transport out via antiport | proton [extracellular space] + potassium [extracellular space] + Zinc [cytosol] <-> proton [cytosol] + potassium [cytosol] + Zinc [extracellular space] | several | - | SPAR49_RS12620 | -
zinc transport via ABC system | ATP [cytosol] + Water [cytosol] + Zinc [extracellular space] -> ADP [cytosol] + proton [cytosol] + hydrogenphosphate [cytosol] + Zinc [cytosol] | several | 3.6.3.5 | SPAR49_RS14655 and unknown gene and SPAR49_RS14660 | -
cellobiose transport via PEPPyr PTS | cellobiose [extracellular space] + Phosphoenolpyruvate [cytosol] -> 6-Phospho-beta-D-glucosyl-(1,4)-D-glucose [cytosol] + Pyruvate [cytosol] | several | - | ((SPAR49_RS12380 or SPAR49_RS05550 or SPAR49_RS05285 or SPAR49_RS06315 or SPAR49_RS13565) and (SPAR49_RS05275 or SPAR49_RS05540 or SPAR49_RS12365)) or (SPAR49_RS05530 or SPAR49_RS12370 or SPAR49_RS05280 or SPAR49_RS13570) | -
L-cysteinylglycine transport via ABC system | ATP [cytosol] + L-cysteinylglycine [extracellular space] + Water [cytosol] -> ADP [cytosol] + L-cysteinylglycine [cytosol] + proton [cytosol] + hydrogenphosphate [cytosol] | several | - | SPAR49_RS12775 or SPAR49_RS12785 or SPAR49_RS12780 or (SPAR49_RS05795 or SPAR49_RS11035 or SPAR49_RS08020 or SPAR49_RS12795) | -
CO2 Transporter via Diffusion | Carbon dioxide [extracellular space] <-> Carbon dioxide [cytosol] | several | - | - | -
cobalt transport in/out via permease (no H+) | Co2+ [cytosol] <-> Co2+ [extracellular space] | several | - | SPAR49_RS04975 or SPAR49_RS12180 | -
L-cysteine transport via ABC system | ATP [cytosol] + L-cysteine [extracellular space] + Water [cytosol] -> ADP [cytosol] + L-cysteine [cytosol] + proton [cytosol] + hydrogenphosphate [cytosol] | several | 3.6.3.21 | 760790.3.209_19.peg or 760790.3.660_19.peg | -
M-diaminopimelic acid ABC transport | meso-2,6-Diaminoheptanedioate [extracellular space] + ATP [cytosol] + Water [cytosol] -> meso-2,6-Diaminoheptanedioate [cytosol] + ADP [cytosol] + proton [cytosol] + hydrogenphosphate [cytosol] | several | - | - | -
Gemcitabine (2,2-difluorodeoxycytidine) Purine nucleoside ABC transporter | ATP [cytosol] + Gemcitabine [extracellular space] + Water [cytosol] -> ADP [cytosol] + Gemcitabine [cytosol] + proton [cytosol] + hydrogenphosphate [cytosol] | several | - | 760790.3.890_22.peg or 760790.3.891_23.peg or 760790.3.892_24.peg or 760790.3.893_25.peg | -
2,2-Difluorodeoxyuridine export | 2,2-Difluorodeoxyuridine [cytosol] -> 2,2-Difluorodeoxyuridine [extracellular space] | several | - | 760790.3.890_22.peg or 760790.3.891_23.peg or 760790.3.892_24.peg or 760790.3.893_25.peg | -
ethanol reversible transport via proton symport | Ethanol [extracellular space] + proton [extracellular space] <-> Ethanol [cytosol] + proton [cytosol] | several | - | - | -
iron (II) transport via ABC system | ATP [cytosol] + Fe2+ [extracellular space] + Water [cytosol] -> ADP [cytosol] + Fe2+ [cytosol] + proton [cytosol] + hydrogenphosphate [cytosol] | several | - | - | -
iron (III) transport via ABC system | ATP [cytosol] + Fe3+ [extracellular space] + Water [cytosol] -> ADP [cytosol] + Fe3+ [cytosol] + proton [cytosol] + hydrogenphosphate [cytosol] | several | 3.6.3.30 | - | -
Folate Transport by ABCa11 | ATP [cytosol] + Folate [cytosol] + Water [cytosol] -> ADP [cytosol] + Folate [extracellular space] + proton [cytosol] + hydrogenphosphate [cytosol] | several | - | 760790.3.2324_27.peg | -
formate transport via diffusion | Formate [extracellular space] <-> Formate [cytosol] | several | - | - | -
D-fructose transport via PEP:Pyr PTS | D-Fructose [extracellular space] + Phosphoenolpyruvate [cytosol] -> D-Fructose 1-phosphate [cytosol] + Pyruvate [cytosol] | several | - | (SPAR49_RS08155 or SPAR49_RS11520) and (SPAR49_RS11520 or SPAR49_RS08155) and (SPAR49_RS11520 or SPAR49_RS08155) and unknown gene and SPAR49_RS09520 | -
Transport of D-Fructose via Uniport | D-Fructose [extracellular space] <-> D-Fructose [cytosol] | several | - | - | -
Galactitol transport via PEP:Pyr PTS | galactitol [extracellular space] + Phosphoenolpyruvate [cytosol] -> Galactitol 1-phosphate [cytosol] + Pyruvate [cytosol] | several | - | unknown genes and SPAR49_RS09520 | -
D-galactose transport via ABC system | ATP [cytosol] + D-Galactose [extracellular space] + Water [cytosol] -> ADP [cytosol] + D-Galactose [cytosol] + proton [cytosol] + hydrogenphosphate [cytosol] | several | 3.6.3.17 | - | -
D-glucosamine transport via PEP:Pyr PTS | D-Glucosamine [extracellular space] + Phosphoenolpyruvate [cytosol] -> D-Glucosamine 6-phosphate [cytosol] + Pyruvate [cytosol] | several | - | unknown gene and SPAR49_RS09520 | -
Glycoaldehydye reversible transport | glycolaldehyde [extracellular space] <-> glycolaldehyde [cytosol] | several | - | - | -
glucuronate transport in via proton symport | D-glucuronate [extracellular space] + proton [extracellular space] <-> D-glucuronate [cytosol] + proton [cytosol] | several | - | - | -
D-glucose transport via ABC system | ATP [cytosol] + D-glucose [extracellular space] + Water [cytosol] -> ADP [cytosol] + D-glucose [cytosol] + proton [cytosol] + hydrogenphosphate [cytosol] | several | 3.6.3.17 | (SPAR49_RS12825 and (SPAR49_RS12820 or SPAR49_RS04535) and (SPAR49_RS12310 or SPAR49_RS12815)) or SPAR49_RS11300 | -
D-glucose transport via PEP:Pyr PTS | D-glucose [extracellular space] + Phosphoenolpyruvate [cytosol] -> D-Glucose 6-phosphate [cytosol] + Pyruvate [cytosol] | several | - | unknown genes and SPAR49_RS09520 and unknown genes or (SPAR49_RS07525 and SPAR49_RS07525) | -
L-glutamine transport via ABC system | ATP [cytosol] + L-glutamine [extracellular space] + Water [cytosol] -> ADP [cytosol] + L-glutamine [cytosol] + proton [cytosol] + hydrogenphosphate [cytosol] | several | 3.6.3.21 | 760790.3.1288_24.peg | -
L-glutamate transport via proton symport, reversible | L-glutamate [extracellular space] + proton [extracellular space] <-> L-glutamate [cytosol] + proton [cytosol] | several | - | - | -
Glycyl-L-asparagine transport via ABC system | ATP [cytosol] + Glycyl-L-asparagine [extracellular space] + Water [cytosol] -> ADP [cytosol] + Glycyl-L-asparagine [cytosol] + proton [cytosol] + hydrogenphosphate [cytosol] | several | - | SPAR49_RS12775 or SPAR49_RS12785 or SPAR49_RS12780 or (SPAR49_RS12795 or SPAR49_RS08020 or SPAR49_RS11035 or SPAR49_RS05795) | -
Glycyl-L-aspartate transport via ABC system | ATP [cytosol] + Glycyl-L-aspartate [extracellular space] + Water [cytosol] -> ADP [cytosol] + Glycyl-L-aspartate [cytosol] + proton [cytosol] + hydrogenphosphate [cytosol] | several | - | SPAR49_RS12775 or SPAR49_RS12785 or SPAR49_RS12780 or (SPAR49_RS08020 or SPAR49_RS11035 or SPAR49_RS12795 or SPAR49_RS05795) | -
Glycine betaine transport via ABC system | ATP [cytosol] + glycine betaine [extracellular space] + Water [cytosol] -> ADP [cytosol] + glycine betaine [cytosol] + proton [cytosol] + hydrogenphosphate [cytosol] | several | - | SPAR49_RS12640 or SPAR49_RS12635 | -
Gly-Cys ABC transporter | ATP [cytosol] + Gly-Cys [extracellular space] + Water [cytosol] -> ADP [cytosol] + Gly-Cys [cytosol] + proton [cytosol] + hydrogenphosphate [cytosol] | several | - | SPAR49_RS12775 or SPAR49_RS12785 or SPAR49_RS12780 or (SPAR49_RS05795 or SPAR49_RS08020 or SPAR49_RS11035 or SPAR49_RS12795) | -
Glycerol Transport via Channel | Glycerol [cytosol] <-> Glycerol [extracellular space] | several | - | SPAR49_RS14710 | -
Glycyl-L-glutamine transport via ABC system | ATP [cytosol] + Glycyl-L-glutamine [extracellular space] + Water [cytosol] -> ADP [cytosol] + Glycyl-L-glutamine [cytosol] + proton [cytosol] + hydrogenphosphate [cytosol] | several | - | SPAR49_RS12775 or SPAR49_RS12785 or SPAR49_RS12780 or (SPAR49_RS05795 or SPAR49_RS12795 or SPAR49_RS11035 or SPAR49_RS08020) | -
Glycyl-L-glutamate transport via ABC system | ATP [cytosol] + Glycyl-L-glutamate [extracellular space] + Water [cytosol] -> ADP [cytosol] + Glycyl-L-glutamate [cytosol] + proton [cytosol] + hydrogenphosphate [cytosol] | several | - | SPAR49_RS12775 or SPAR49_RS12785 or SPAR49_RS12780 or (SPAR49_RS08020 or SPAR49_RS11035 or SPAR49_RS12795 or SPAR49_RS05795) | -
Transport of Glycylleucine by the Apical Pept1 Amino Acid Transporters | Glycylleucine [extracellular space] + proton [extracellular space] -> Glycylleucine [cytosol] + proton [cytosol] | several | - | SPAR49_RS12775 or SPAR49_RS12785 or SPAR49_RS12780 or (SPAR49_RS05795 or SPAR49_RS08020 or SPAR49_RS11035 or SPAR49_RS12795) | -
Glycyl-L-methionine transport via ABC system | ATP [cytosol] + Glycyl-L-methionine [extracellular space] + Water [cytosol] -> ADP [cytosol] + Glycyl-L-methionine [cytosol] + proton [cytosol] + hydrogenphosphate [cytosol] | several | - | SPAR49_RS12775 or SPAR49_RS12785 or SPAR49_RS12780 or (SPAR49_RS11035 or SPAR49_RS08020 or SPAR49_RS12795 or SPAR49_RS05795) | -
Glycyl-L-phenylalanine transport via ABC system | ATP [cytosol] + Glycylphenylalanine [extracellular space] + Water [cytosol] -> ADP [cytosol] + Glycylphenylalanine [cytosol] + proton [cytosol] + hydrogenphosphate [cytosol] | several | - | SPAR49_RS12775 or SPAR49_RS12785 or SPAR49_RS12780 or (SPAR49_RS05795 or SPAR49_RS12795 or SPAR49_RS08020 or SPAR49_RS11035) | -
Glycyl-L-proline transport via ABC system | ATP [cytosol] + Glycylproline [extracellular space] + Water [cytosol] -> ADP [cytosol] + Glycylproline [cytosol] + proton [cytosol] + hydrogenphosphate [cytosol] | several | - | SPAR49_RS12775 or SPAR49_RS12785 or SPAR49_RS12780 or (SPAR49_RS05795 or SPAR49_RS12795 or SPAR49_RS08020 or SPAR49_RS11035) | -
Glycyl-L-tyrosine transport via ABC system | ATP [cytosol] + Glycyl-L-tyrosine [extracellular space] + Water [cytosol] -> ADP [cytosol] + Glycyl-L-tyrosine [cytosol] + proton [cytosol] + hydrogenphosphate [cytosol] | several | - | SPAR49_RS12775 or SPAR49_RS12785 or SPAR49_RS12780 or (SPAR49_RS12795 or SPAR49_RS11035 or SPAR49_RS08020 or SPAR49_RS05795) | -
H2O Transport via Diffusion | Water [extracellular space] <-> Water [cytosol] | several | - | - | -
Heme transport via ABC system | ATP [cytosol] + Water [cytosol] + Protoheme [extracellular space] -> ADP [cytosol] + proton [cytosol] + Protoheme [cytosol] + hydrogenphosphate [cytosol] | several | 3.6.3.41 | - | -
Mercury (Hg+2) ABC transporter | ATP [cytosol] + Water [cytosol] + Hg2+ [cytosol] -> ADP [cytosol] + proton [cytosol] + Hg2+ [extracellular space] + hydrogenphosphate [cytosol] | several | - | SPAR49_RS14060 or SPAR49_RS07395 | -
L-histidine reversible transport via proton symport | proton [extracellular space] + L-histidine [extracellular space] <-> proton [cytosol] + L-histidine [cytosol] | several | - | - | -
Hydroxymethylpyrimidine transport via ABC | 4-Amino-5-hydroxymethyl-2-methylpyrimidine [extracellular space] + ATP [cytosol] + Water [cytosol] -> 4-Amino-5-hydroxymethyl-2-methylpyrimidine [cytosol] + ADP [cytosol] + proton [cytosol] + hydrogenphosphate [cytosol] | several | - | 760790.3.756_26.peg or 760790.3.757_27.peg or 760790.3.758_28.peg | -
L-isoleucine transport via ABC system | ATP [cytosol] + Water [cytosol] + L-isoleucine [extracellular space] -> ADP [cytosol] + proton [cytosol] + L-isoleucine [cytosol] + hydrogenphosphate [cytosol] | several | - | 760790.3.784_22.peg or 760790.3.786_23.peg or 760790.3.787_26.peg or 760790.3.788_25.peg or 760790.3.789_24.peg | -
Transport of L-Isoleucine  via Diffusion | L-isoleucine [extracellular space] <-> L-isoleucine [cytosol] | several | - | 760790.3.207_29.peg | -
L isoleucine transport in via proton symport | proton [extracellular space] + L-isoleucine [extracellular space] -> proton [cytosol] + L-isoleucine [cytosol] | several | - | SPAR49_RS06945 | -
Transport of L-Isoleucine  via Sodium Symport | L-isoleucine [extracellular space] + Sodium [extracellular space] -> L-isoleucine [cytosol] + Sodium [cytosol] | several | - | 760790.3.667_27.peg | -
Inulin import through ABC transport system | ATP [cytosol] + Water [cytosol] + Chicory inulin [extracellular space] -> ADP [cytosol] + proton [cytosol] + Chicory inulin [cytosol] + hydrogenphosphate [cytosol] | several | - | - | -
Lactose transport via PEP:Pyr PTS | Lactose [extracellular space] + Phosphoenolpyruvate [cytosol] -> Lactose 6-phosphate [cytosol] + Pyruvate [cytosol] | several | 2.8.3.1 | (SPAR49_RS09560 or SPAR49_RS06340) or (SPAR49_RS06325 or SPAR49_RS09565) or (SPAR49_RS09560 or SPAR49_RS06340) | -
L-leucine transport via ABC system | ATP [cytosol] + Water [cytosol] + L-leucine [extracellular space] -> ADP [cytosol] + proton [cytosol] + L-leucine [cytosol] + hydrogenphosphate [cytosol] | several | - | 760790.3.784_22.peg or 760790.3.786_23.peg or 760790.3.787_26.peg or 760790.3.788_25.peg or 760790.3.789_24.peg | -
L-leucine reversible transport via proton symport | proton [extracellular space] + L-leucine [extracellular space] <-> proton [cytosol] + L-leucine [cytosol] | several | - | SPAR49_RS06945 | -
Transport of L-Leucine via Sodium Symport | L-leucine [extracellular space] + Sodium [extracellular space] -> L-leucine [cytosol] + Sodium [cytosol] | several | - | 760790.3.667_27.peg | -
L-lysine reversible transport via proton symport | proton [extracellular space] + L-lysine [extracellular space] <-> proton [cytosol] + L-lysine [cytosol] | several | - | 760790.3.503_23.peg | -
L-Lactate Reversible Transport via Proton Symport | proton [extracellular space] + L-lactate [extracellular space] <-> proton [cytosol] + L-lactate [cytosol] | several | - | - | -
maltohexaose transport via ABC system | ATP [cytosol] + Water [cytosol] + Maltohexaose [extracellular space] -> ADP [cytosol] + proton [cytosol] + Maltohexaose [cytosol] + hydrogenphosphate [cytosol] | several | - | SPAR49_RS14105 or SPAR49_RS14110 or SPAR49_RS14100 | -
Maltotriose transport via ABC system | ATP [cytosol] + Water [cytosol] + maltotriose [extracellular space] -> ADP [cytosol] + proton [cytosol] + maltotriose [cytosol] + hydrogenphosphate [cytosol] | several | 3.6.3 | SPAR49_RS14110 and SPAR49_RS14105 and SPAR49_RS14100 and unknown gene | -
maltose transport via ABC system | ATP [cytosol] + Water [cytosol] + Maltose [extracellular space] -> ADP [cytosol] + proton [cytosol] + Maltose [cytosol] + hydrogenphosphate [cytosol] | several | 3.6.3.19 | (SPAR49_RS12825 and (SPAR49_RS12820 or SPAR49_RS04535) and (SPAR49_RS12310 or SPAR49_RS12815)) or SPAR49_RS11300 or (SPAR49_RS14110 and SPAR49_RS14100 and SPAR49_RS14105) | -
maltose transport via PEP:Pyr PTS | Maltose [extracellular space] + Phosphoenolpyruvate [cytosol] -> Maltose 6-phosphate [cytosol] + Pyruvate [cytosol] | several | - | unknown gene and SPAR49_RS07525 and SPAR49_RS09520 and SPAR49_RS07525 | -
mannotriose transport via ABC transporter | ATP [cytosol] + Water [cytosol] + mannotriose (beta-1,4) [extracellular space] -> ADP [cytosol] + proton [cytosol] + mannotriose (beta-1,4) [cytosol] + hydrogenphosphate [cytosol] | several | - | - | -
D-mannose transport via PEP:Pyr PTS | D-Mannose [extracellular space] + Phosphoenolpyruvate [cytosol] -> D-Mannose 6-phosphate [cytosol] + Pyruvate [cytosol] | several | - | (SPAR49_RS14435 or SPAR49_RS05435) or ((SPAR49_RS05440 or SPAR49_RS14440) and SPAR49_RS05445 and SPAR49_RS09520 and unknown gene and SPAR49_RS05445) | -
L-methionyl-L-alanine transport via ABC system | ATP [cytosol] + Water [cytosol] + L-methionyl-L-alanine [extracellular space] -> ADP [cytosol] + proton [cytosol] + L-methionyl-L-alanine [cytosol] + hydrogenphosphate [cytosol] | several | - | SPAR49_RS12775 or SPAR49_RS12785 or SPAR49_RS12780 or (SPAR49_RS11035 or SPAR49_RS08020 or SPAR49_RS12795 or SPAR49_RS05795) | -
D-methionine transport via ABC system | ATP [cytosol] + Water [cytosol] + D-Methionine [extracellular space] -> ADP [cytosol] + proton [cytosol] + D-Methionine [cytosol] + hydrogenphosphate [cytosol] | several | - | unknown gene and SPAR49_RS04880 and SPAR49_RS04865 | -
L-methionine S-oxide transport via ABC system | ATP [cytosol] + Water [cytosol] + L-Methionine Sulfoxide [extracellular space] -> ADP [cytosol] + proton [cytosol] + L-Methionine Sulfoxide [cytosol] + hydrogenphosphate [cytosol] | several | - | unknown gene and SPAR49_RS04880 and SPAR49_RS04865 | -
L-methionine R-oxide transport via ABC system | ATP [cytosol] + Water [cytosol] + L-methionine-R-sulfoxide [extracellular space] -> ADP [cytosol] + proton [cytosol] + L-methionine-R-sulfoxide [cytosol] + hydrogenphosphate [cytosol] | several | - | SPAR49_RS04865 and SPAR49_RS04880 and unknown gene | -
L-methionine transport via ABC system | ATP [cytosol] + Water [cytosol] + L-methionine [extracellular space] -> ADP [cytosol] + proton [cytosol] + L-methionine [cytosol] + hydrogenphosphate [cytosol] | several | - | 760790.3.1365_23.peg or 760790.3.1919_23.peg or 760790.3.1990_23.peg or 760790.3.210_25.peg or 760790.3.212_23.peg or 760790.3.213_24.peg or 760790.3.542_26.peg or 760790.3.544_27.peg or 760790.3.545_28.peg or 760790.3.724_23.peg | -
Menaquinone secretion (menaquinone 7) | Menaquinone 7 [extracellular space] -> Menaquinone 7 [cytosol] | several | - | - | -
mannitol transport via PEP:Pyr PTS | D-Mannitol [extracellular space] + Phosphoenolpyruvate [cytosol] -> D-Mannitol 1-phosphate [cytosol] + Pyruvate [cytosol] | several | - | SPAR49_RS05950 and SPAR49_RS05940 and SPAR49_RS09520 and unknown gene and SPAR49_RS05940 | -
manganese transport via ABC system | ATP [cytosol] + Water [cytosol] + Mn2+ [extracellular space] -> ADP [cytosol] + proton [cytosol] + Mn2+ [cytosol] + hydrogenphosphate [cytosol] | several | 3.6.3.35 | unknown gene and SPAR49_RS11675 and SPAR49_RS11685 and SPAR49_RS11680 | -
Nicotinic acid transport in via ABC transporter | ATP [cytosol] + Water [cytosol] + Nicotinate [extracellular space] -> ADP [cytosol] + proton [cytosol] + Nicotinate [cytosol] + hydrogenphosphate [cytosol] | several | - | 760790.3.1279.peg | -
Sodium Proton Antiporter (H:Na Is 1:1) | proton [extracellular space] + Sodium [cytosol] <-> proton [cytosol] + Sodium [extracellular space] | several | - | SPAR49_RS07065 or (SPAR49_RS07065 and unknown gene) | -
Nicotinamide transport by proton symport reversible | proton [cytosol] + Nicotinamide [cytosol] <-> proton [extracellular space] + Nicotinamide [extracellular space] | several | - | - | -
Transport of Ammonium ion | Ammonium [extracellular space] <-> Ammonium [cytosol] | several | 3.2.1.18 | - | -
NMN permease | NMN [extracellular space] -> NMN [cytosol] | several | - | 760790.3.1892_8.peg | -
O2 transport in via diffusion | O2 [extracellular space] -> O2 [cytosol] | several | - | - | -
Lead (Pb+2) ABC transporter | ATP [cytosol] + Water [cytosol] + Lead [cytosol] -> ADP [cytosol] + proton [cytosol] + Lead [extracellular space] + hydrogenphosphate [cytosol] | several | - | SPAR49_RS07395 or SPAR49_RS14060 | -
phosphate transport via ABC system | ATP [cytosol] + Water [cytosol] + hydrogenphosphate [extracellular space] -> ADP [cytosol] + proton [cytosol] + 2 hydrogenphosphate [cytosol] | several | 3.6.3.27 | (SPAR49_RS10510 or SPAR49_RS10505 or SPAR49_RS13980) and (SPAR49_RS10520 or SPAR49_RS13970) and SPAR49_RS10515 and (SPAR49_RS13965 or SPAR49_RS10525) | -
PIt7ir | 3 Sodium [extracellular space] + hydrogenphosphate [extracellular space] -> 3 Sodium [cytosol] + hydrogenphosphate [cytosol] | several | - | SPAR49_RS06415 | -
Pantothenate transport via ECF transporter | ATP [cytosol] + Water [cytosol] + (R)-Pantothenate [extracellular space] -> ADP [cytosol] + proton [cytosol] + hydrogenphosphate [cytosol] + (R)-Pantothenate [cytosol] | several | - | - | -
L-proline transport via ABC system | ATP [cytosol] + Water [cytosol] + L-proline [extracellular space] -> ADP [cytosol] + proton [cytosol] + hydrogenphosphate [cytosol] + L-proline [cytosol] | several | - | SPAR49_RS12640 or SPAR49_RS12635 | -
Putrescine-ABC transport | ATP [cytosol] + Water [cytosol] + Putrescine [extracellular space] -> ADP [cytosol] + proton [cytosol] + hydrogenphosphate [cytosol] + Putrescine [cytosol] | several | 3.6.3.31 | unknown gene and SPAR49_RS10460 and unknown gene and SPAR49_RS10470 and unknown gene and SPAR49_RS10465 and unknown gene | -
Pyridoxine transport via ECF transporter | ATP [cytosol] + Water [cytosol] + Pyridoxine [extracellular space] -> ADP [cytosol] + proton [cytosol] + hydrogenphosphate [cytosol] + Pyridoxine [cytosol] | several | - | - | -
Ubiquinone-8 uptake via ABC transporter | ATP [cytosol] + Water [cytosol] + Ubiquinone-8 [extracellular space] -> ADP [cytosol] + proton [cytosol] + hydrogenphosphate [cytosol] + Ubiquinone-8 [cytosol] | several | - | - | -
raffinose transport via ABC system (import) | ATP [cytosol] + Water [cytosol] + Raffinose [extracellular space] -> ADP [cytosol] + proton [cytosol] + hydrogenphosphate [cytosol] + Raffinose [cytosol] | several | - | - | -
riboflavin transport in via proton symport reversible | proton [extracellular space] + Riboflavin [extracellular space] <-> proton [cytosol] + Riboflavin [cytosol] | several | - | SPAR49_RS06385 | -
Riboflavin Transport (ATP Dependent) | ATP [cytosol] + Water [cytosol] + Riboflavin [extracellular space] -> ADP [cytosol] + proton [cytosol] + hydrogenphosphate [cytosol] + Riboflavin [cytosol] | several | - | 760790.3.547.peg | -
salicin transport via PEP:Pyr PTS | Phosphoenolpyruvate [cytosol] + Salicin [extracellular space] -> Pyruvate [cytosol] + Salicin 6-phosphate [cytosol] | several | - | SPAR49_RS06745 and SPAR49_RS09520 and unknown gene and SPAR49_RS06745 and SPAR49_RS06745 | -
D sorbitol transport via PEPPyr PTS | Phosphoenolpyruvate [cytosol] + D-glucitol [extracellular space] -> Pyruvate [cytosol] + D-Sorbitol 6-phosphate [cytosol] | several | - | unknown genes and SPAR49_RS09520 and unknown gene | -
sulfate transport in via proton symport | proton [extracellular space] + sulfate [extracellular space] <-> proton [cytosol] + sulfate [cytosol] | several | - | - | -
spermidine transport via ABC system | ATP [cytosol] + Water [cytosol] + Spermidine [extracellular space] -> ADP [cytosol] + proton [cytosol] + hydrogenphosphate [cytosol] + Spermidine [cytosol] | several | 3.6.3.31 | unknown gene and SPAR49_RS10460 and unknown gene and SPAR49_RS10470 and unknown genes and SPAR49_RS10465 | -
succinate transport via proton symport | proton [extracellular space] + Succinate [extracellular space] <-> proton [cytosol] + Succinate [cytosol] | several | - | - | -
sucrose transport via PEP:Pyr PTS | Phosphoenolpyruvate [cytosol] + Sucrose [extracellular space] -> Pyruvate [cytosol] + Sucrose 6-phosphate [cytosol] | several | 2.7.1.69 | unknown genes and SPAR49_RS09520 and unknown gene | -
thiamine transport via ABC system | ATP [cytosol] + Water [cytosol] + Thiamin [extracellular space] -> ADP [cytosol] + proton [cytosol] + hydrogenphosphate [cytosol] + Thiamin [cytosol] | several | - | 760790.3.2304_42.peg or 760790.3.2305_43.peg or 760790.3.2306_44.peg | -
L-threonine reversible transport via proton symport | proton [extracellular space] + L-threonine [extracellular space] <-> proton [cytosol] + L-threonine [cytosol] | several | - | - | -
Trimethylamine N-oxide transport via proton symport, reversible | proton [extracellular space] + Trimethylamine N-oxide [extracellular space] <-> proton [cytosol] + Trimethylamine N-oxide [cytosol] | several | - | - | -
Trimethylamine transport via proton symport, reversible | proton [extracellular space] + trimethylamine [extracellular space] <-> proton [cytosol] + trimethylamine [cytosol] | several | - | - | -
trehalose transport via PEP:Pyr PTS | Phosphoenolpyruvate [cytosol] + Trehalose [extracellular space] -> Pyruvate [cytosol] + alpha,alpha-Trehalose 6-phosphate [cytosol] | several | 2.7.1.69 | unknown genes and SPAR49_RS09520 | -
uracil transport in via proton symport | proton [extracellular space] + uracil [extracellular space] -> proton [cytosol] + uracil [cytosol] | several | - | SPAR49_RS10020 | -
L-valine transport via ABC system | ATP [cytosol] + Water [cytosol] + L-valine [extracellular space] -> ADP [cytosol] + proton [cytosol] + hydrogenphosphate [cytosol] + L-valine [cytosol] | several | - | 760790.3.784_22.peg or 760790.3.786_23.peg or 760790.3.787_26.peg or 760790.3.788_25.peg or 760790.3.789_24.peg | -
L-Valine Transport via Diffusion (Extracellular to Cytosol) | L-valine [extracellular space] <-> L-valine [cytosol] | several | - | 760790.3.207_29.peg | -
L valine transport in via proton symport | proton [extracellular space] + L-valine [extracellular space] -> proton [cytosol] + L-valine [cytosol] | several | - | SPAR49_RS06945 | -
L-Valine Transport in via Sodium Symport | Sodium [extracellular space] + L-valine [extracellular space] -> Sodium [cytosol] + L-valine [cytosol] | several | - | 760790.3.667_27.peg | -
xanthine transport in via proton symport | proton [extracellular space] + Xanthine [extracellular space] -> proton [cytosol] + Xanthine [cytosol] | several | - | 760790.3.1881.peg | -
D-xylose transport via ABC system | ATP [cytosol] + Water [cytosol] + aldehydo-D-xylose [extracellular space] -> ADP [cytosol] + proton [cytosol] + hydrogenphosphate [cytosol] + aldehydo-D-xylose [cytosol] | several | - | - | -
Free Diffusion | formaldehyde [extracellular space] <-> formaldehyde [cytosol] | several | - | - | -
Major Facilitator(MFS) TCDB:2.A.1.14.6 | Chloride [extracellular space] <-> Chloride [cytosol] | several | - | - | -
7-Aminoclonazepam transport, reversible, hypothetical reaction | 7-Aminoclonazepam [extracellular space] <-> 7-Aminoclonazepam [cytosol] | several | - | - | -
7-Amino Nitrozepam transport, reversible, hypothetical reaction | 7-Amino Nitrozepam [extracellular space] <-> 7-Amino Nitrozepam [cytosol] | several | - | - | -
Chloramphenicol transport, reversible, hypothetical reaction | Chloramphenicol [extracellular space] <-> Chloramphenicol [cytosol] | several | - | - | -
Clonazepam transport, reversible, hypothetical reaction | Clonazepam [extracellular space] <-> Clonazepam [cytosol] | several | - | - | -
Nitrosochloramphenicol transport, reversible, hypothetical reaction | Nitrosochloramphenicol [extracellular space] <-> Nitrosochloramphenicol [cytosol] | several | - | - | -
Nitrazepam transport, reversible, hypothetical reaction | Nitrazepam, Benzalin, Neozepam [extracellular space] <-> Nitrazepam, Benzalin, Neozepam [cytosol] | several | - | - | -
Copper transport via ABC system | ATP [cytosol] + Cu2+ [extracellular space] + Water [cytosol] -> ADP [cytosol] + Cu2+ [cytosol] + proton [cytosol] + hydrogenphosphate [cytosol] | several | 3.6.3.4 | SPAR49_RS07395 or SPAR49_RS14060 | -
Copper export via ATPase | ATP [cytosol] + Cu2+ [cytosol] + Water [cytosol] -> ADP [cytosol] + Cu2+ [extracellular space] + proton [cytosol] + hydrogenphosphate [cytosol] | several | 3.6.3, 3.6.3.4 | SPAR49_RS07395 or SPAR49_RS14060 | -
magnesium transport via ABC system | ATP [cytosol] + Water [cytosol] + magnesium [extracellular space] -> ADP [cytosol] + proton [cytosol] + magnesium [cytosol] + hydrogenphosphate [cytosol] | several | 3.6.3.2 | - | -
magnesium transport in/out via permease (no H+) | magnesium [cytosol] <-> magnesium [extracellular space] | several | - | SPAR49_RS04975 or SPAR49_RS12180 | -

Subsystem: Transport, extracellular